AGORA2 Escherichia coli KTE68: Transport, periplasmatic (part 1 of 6)
Organism: Escherichia coli KTE68
1157 reactions.

- 1,5-Diaminopentane [extracellular space] ⇌ 1,5-Diaminopentane [periplasm]. 1,5-Diaminopentane diffusion extracellular to periplasm, no gene assigned.
- 1,5-Diaminopentane [cytosol] + H+ [periplasm] + L-lysine [periplasm] ⇌ 1,5-Diaminopentane [periplasm] + H+ [cytosol] + L-lysine [cytosol]. Lysine/Cadaverine antiporter, periplasmatic, no gene assigned.
- H+ [periplasm] + L-lysine [periplasm] ⇌ H+ [cytosol] + L-lysine [cytosol]. L-lysine reversible transport via proton symport, periplasmatic, no gene assigned.
- H+ [periplasm] + L-lysine [cytosol] → H+ [cytosol] + L-lysine [periplasm]. L-lysine transport out via proton antiport (cytoplasm to extracellular), periplasmatic, no gene assigned.
- L-lysine [extracellular space] ⇌ L-lysine [periplasm]. L-lysine diffusion extracellular to periplasm, no gene assigned.
- 1,5-Diaminopentane [cytosol] → 1,5-Diaminopentane [periplasm]. 1,5-Diaminopentane (cadaverine) export, periplasmatic, no gene assigned.
- 1-hydroxy S-ibuprofen-glucuronide [extracellular space] ⇌ 1-hydroxy S-ibuprofen-glucuronide [periplasm]. 1-hydroxy S-ibuprofen-glucuronide diffusion extracellular to periplasm, no gene assigned.
- 1-hydroxy S-ibuprofen-glucuronide [periplasm] + H+ [periplasm] → 1-hydroxy S-ibuprofen-glucuronide [cytosol] + H+ [cytosol]. Glucuronate transport in via proton symport (in),1-hydroxy S-ibuprofen-glucuronide, periplasmatic, no gene assigned.
- 1-hydroxy S-ibuprofen [cytosol] → 1-hydroxy S-ibuprofen [periplasm]. beta-glucuronidase reaction product export,1-hydroxy S-ibuprofen, periplasmatic, no gene assigned.
- 1-hydroxy S-ibuprofen [extracellular space] ⇌ 1-hydroxy S-ibuprofen [periplasm]. 1-hydroxy S-ibuprofen diffusion extracellular to periplasm, no gene assigned.
- 1-OH-midazolam-glucuronide [extracellular space] ⇌ 1-OH-midazolam-glucuronide [periplasm]. 1-OH-midazolam-glucuronide diffusion extracellular to periplasm, no gene assigned.
- 1-OH-midazolam-glucuronide [periplasm] + H+ [periplasm] → 1-OH-midazolam-glucuronide [cytosol] + H+ [cytosol]. Glucuronate transport in via proton symport 1-OH-midazolam-glucuronide, periplasmatic, no gene assigned.
- 1-OH-midazolam [cytosol] → 1-OH-midazolam [periplasm]. beta-glucuronidase reaction product export 1-OH-midazolam, periplasmatic, no gene assigned.
- 1-OH-midazolam [extracellular space] ⇌ 1-OH-midazolam [periplasm]. 1-OH-midazolam diffusion extracellular to periplasm, no gene assigned.
- 2-Dehydro-3-deoxy-D-gluconate [extracellular space] ⇌ 2-Dehydro-3-deoxy-D-gluconate [periplasm]. 2-Dehydro-3-deoxy-D-gluconate diffusion extracellular to periplasm, no gene assigned.
- 2-Dehydro-3-deoxy-D-gluconate [periplasm] + H+ [periplasm] ⇌ 2-Dehydro-3-deoxy-D-gluconate [cytosol] + H+ [cytosol]. 2-dehydro-3-deoxy-D-gluconate transport via proton symport, reversible, periplasmatic, no gene assigned.
- 2-Demethylmenaquinone 8 [extracellular space] ⇌ 2-Demethylmenaquinone 8 [periplasm]. 2-Demethylmenaquinone 8 diffusion extracellular to periplasm, no gene assigned.
- 2-Demethylmenaquinone 8 [periplasm] + ATP [cytosol] + H2O [cytosol] → 2-Demethylmenaquinone 8 [cytosol] + ADP [cytosol] + H+ [cytosol] + phosphate [cytosol]. 2-Demethylmenaquinone 8 uptake via ABC transporter, periplasmatic, no gene assigned.
- 2-hydroxy-atorvastatin-acyl-glucuronide [extracellular space] ⇌ 2-hydroxy-atorvastatin-acyl-glucuronide [periplasm]. 2-hydroxy-atorvastatin-acyl-glucuronide diffusion extracellular to periplasm, no gene assigned.
- 2-hydroxy-atorvastatin-acyl-glucuronide [periplasm] + H+ [periplasm] → 2-hydroxy-atorvastatin-acyl-glucuronide [cytosol] + H+ [cytosol]. Glucuronate transport in via proton symport 2-hydroxy-atorvastatin-acyl-glucuronide, periplasmatic, no gene assigned.
- 2-hydroxy-atorvastatin-acid / ortho-hydroxy-atorvastatin acid [cytosol] → 2-hydroxy-atorvastatin-acid / ortho-hydroxy-atorvastatin acid [periplasm]. beta-glucuronidase reaction product export 2-hydroxy-atorvastatin-acid / ortho-hydroxy-atorvastatin acid, periplasmatic, no gene assigned.
- 2-hydroxy-atorvastatin-acid / ortho-hydroxy-atorvastatin acid [extracellular space] ⇌ 2-hydroxy-atorvastatin-acid / ortho-hydroxy-atorvastatin acid [periplasm]. 2-hydroxy-atorvastatin-acid / ortho-hydroxy-atorvastatin acid diffusion extracellular to periplasm, no gene assigned.
- 2-hydroxy-atorvastatin-lactone-glucuronide [extracellular space] ⇌ 2-hydroxy-atorvastatin-lactone-glucuronide [periplasm]. 2-hydroxy-atorvastatin-lactone-glucuronide diffusion extracellular to periplasm, no gene assigned.
- 2-hydroxy-atorvastatin-lactone-glucuronide [periplasm] + H+ [periplasm] → 2-hydroxy-atorvastatin-lactone-glucuronide [cytosol] + H+ [cytosol]. Glucuronate transport in via proton symport 2-hydroxy-atorvastatin-lactone-glucuronide, periplasmatic, no gene assigned.
- 2-hydroxy-atorvastatin-lactone / ortho-hydroxy-atorvastatin lactone [cytosol] → 2-hydroxy-atorvastatin-lactone / ortho-hydroxy-atorvastatin lactone [periplasm]. beta-glucuronidase reaction product export 2-hydroxy-atorvastatin-lactone / ortho-hydroxy-atorvastatin lactone, periplasmatic, no gene assigned.
- 2-hydroxy-atorvastatin-lactone / ortho-hydroxy-atorvastatin lactone [extracellular space] ⇌ 2-hydroxy-atorvastatin-lactone / ortho-hydroxy-atorvastatin lactone [periplasm]. 2-hydroxy-atorvastatin-lactone / ortho-hydroxy-atorvastatin lactone diffusion extracellular to periplasm, no gene assigned.
- 2-hydroxy S-ibuprofen-glucuronide [extracellular space] ⇌ 2-hydroxy S-ibuprofen-glucuronide [periplasm]. 2-hydroxy S-ibuprofen-glucuronide diffusion extracellular to periplasm, no gene assigned.
- 2-hydroxy S-ibuprofen-glucuronide [periplasm] + H+ [periplasm] → 2-hydroxy S-ibuprofen-glucuronide [cytosol] + H+ [cytosol]. Glucuronate transport in via proton symport (in),2-hydroxy S-ibuprofen-glucuronide, periplasmatic, no gene assigned.
- 2-hydroxy-S-ibuprofen [cytosol] → 2-hydroxy-S-ibuprofen [periplasm]. beta-glucuronidase reaction product export,2-hydroxy-S-ibuprofen, periplasmatic, no gene assigned.
- 2-hydroxy-S-ibuprofen [extracellular space] ⇌ 2-hydroxy-S-ibuprofen [periplasm]. 2-hydroxy-S-ibuprofen diffusion extracellular to periplasm, no gene assigned.
- 2-Oxobutanoate [extracellular space] ⇌ 2-Oxobutanoate [periplasm]. 2-Oxobutanoate diffusion extracellular to periplasm, no gene assigned.
- 2-Oxobutanoate [periplasm] + H+ [periplasm] ⇌ 2-Oxobutanoate [cytosol] + H+ [cytosol]. 2-Oxobutanoate transport via proton symport, reversible, periplasmatic, no gene assigned.
- 2-Hydroxy Carbamazepine Glucuronide [extracellular space] ⇌ 2-Hydroxy Carbamazepine Glucuronide [periplasm]. 2-Hydroxy Carbamazepine Glucuronide diffusion extracellular to periplasm, no gene assigned.
- 2-Hydroxy Carbamazepine Glucuronide [periplasm] + H+ [periplasm] → 2-Hydroxy Carbamazepine Glucuronide [cytosol] + H+ [cytosol]. Glucuronate transport in via proton symport 2-Hydroxy Carbamazepine Glucuronide, periplasmatic, no gene assigned.
- 2-Hydroxycarbamazepine [cytosol] → 2-Hydroxycarbamazepine [periplasm]. beta-glucuronidase reaction product export 2-Hydroxycarbamazepine, periplasmatic, no gene assigned.
- 2-Hydroxycarbamazepine [extracellular space] ⇌ 2-Hydroxycarbamazepine [periplasm]. 2-Hydroxycarbamazepine diffusion extracellular to periplasm, no gene assigned.
- 2-Hydroxymetronidazole Glucuronide [extracellular space] ⇌ 2-Hydroxymetronidazole Glucuronide [periplasm]. 2-Hydroxymetronidazole Glucuronide diffusion extracellular to periplasm, no gene assigned.
- 2-Hydroxymetronidazole Glucuronide [periplasm] + H+ [periplasm] → 2-Hydroxymetronidazole Glucuronide [cytosol] + H+ [cytosol]. Glucuronate transport in via proton symport 2-Hydroxymetronidazole Glucuronide, periplasmatic, no gene assigned.
- 2-Hydroxymetronidazole [cytosol] → 2-Hydroxymetronidazole [periplasm]. beta-glucuronidase reaction product export 2-Hydroxymetronidazole, periplasmatic, no gene assigned.
- 2-Hydroxymetronidazole [extracellular space] ⇌ 2-Hydroxymetronidazole [periplasm]. 2-Hydroxymetronidazole diffusion extracellular to periplasm, no gene assigned.
- (3,4-dihydroxyphenyl)acetate [extracellular space] ⇌ (3,4-dihydroxyphenyl)acetate [periplasm]. (3,4-dihydroxyphenyl)acetate diffusion extracellular to periplasm, no gene assigned.
- (3,4-dihydroxyphenyl)acetate [periplasm] + H+ [periplasm] ⇌ (3,4-dihydroxyphenyl)acetate [cytosol] + H+ [cytosol]. (3,4-dihydroxyphenyl)acetate transport in via proton symport reversible, periplasmatic, no gene assigned.
- L-dopa [extracellular space] ⇌ L-dopa [periplasm]. L-dopa diffusion extracellular to periplasm, no gene assigned.
- L-dopa [periplasm] + Dopamine [cytosol] ⇌ L-dopa [cytosol] + Dopamine [periplasm]. L-Dopa/Dopamine antiport, periplasmatic, no gene assigned.
- Dopamine [extracellular space] ⇌ Dopamine [periplasm]. Dopamine diffusion extracellular to periplasm, no gene assigned.
- 3-hydroxy S-ibuprofen-glucuronide [extracellular space] ⇌ 3-hydroxy S-ibuprofen-glucuronide [periplasm]. 3-hydroxy S-ibuprofen-glucuronide diffusion extracellular to periplasm, no gene assigned.
- 3-hydroxy S-ibuprofen-glucuronide [periplasm] + H+ [periplasm] → 3-hydroxy S-ibuprofen-glucuronide [cytosol] + H+ [cytosol]. Glucuronate transport in via proton symport (in),3-hydroxy S-ibuprofen-glucuronide, periplasmatic, no gene assigned.
- 3-hydroxy S-ibuprofen [cytosol] → 3-hydroxy S-ibuprofen [periplasm]. beta-glucuronidase reaction product export,3-hydroxy S-ibuprofen, periplasmatic, no gene assigned.
- 3-hydroxy S-ibuprofen [extracellular space] ⇌ 3-hydroxy S-ibuprofen [periplasm]. 3-hydroxy S-ibuprofen diffusion extracellular to periplasm, no gene assigned.
- 3-Hydroxyphenylacetate [extracellular space] ⇌ 3-Hydroxyphenylacetate [periplasm]. 3-Hydroxyphenylacetate diffusion extracellular to periplasm, no gene assigned.
- 3-Hydroxyphenylacetate [periplasm] + H+ [periplasm] ⇌ 3-Hydroxyphenylacetate [cytosol] + H+ [cytosol]. 3-Hydroxyphenylacetate transport in via proton symport reversible, periplasmatic, no gene assigned.
- 3-methoxy-acetaminophen [cytosol] → 3-methoxy-acetaminophen [periplasm]. beta-glucuronidase reaction product export 3-methoxy-acetaminophen, periplasmatic, no gene assigned.
- 3-methoxy-acetaminophen [extracellular space] ⇌ 3-methoxy-acetaminophen [periplasm]. 3-methoxy-acetaminophen diffusion extracellular to periplasm, no gene assigned.
- 3-Hydroxy Carbamazepine Glucuronide [extracellular space] ⇌ 3-Hydroxy Carbamazepine Glucuronide [periplasm]. 3-Hydroxy Carbamazepine Glucuronide diffusion extracellular to periplasm, no gene assigned.
- 3-Hydroxy Carbamazepine Glucuronide [periplasm] + H+ [periplasm] → 3-Hydroxy Carbamazepine Glucuronide [cytosol] + H+ [cytosol]. Glucuronate transport in via proton symport 3-Hydroxy Carbamazepine Glucuronide, periplasmatic, no gene assigned.
- 3-Hydroxycarbamazepine [cytosol] → 3-Hydroxycarbamazepine [periplasm]. beta-glucuronidase reaction product export 3-Hydroxycarbamazepine, periplasmatic, no gene assigned.
- 3-Hydroxycarbamazepine [extracellular space] ⇌ 3-Hydroxycarbamazepine [periplasm]. 3-Hydroxycarbamazepine diffusion extracellular to periplasm, no gene assigned.
- 3-Hydroxydesloratadine Glucuronide [extracellular space] ⇌ 3-Hydroxydesloratadine Glucuronide [periplasm]. 3-Hydroxydesloratadine Glucuronide diffusion extracellular to periplasm, no gene assigned.
- 3-Hydroxydesloratadine Glucuronide [periplasm] + H+ [periplasm] → 3-Hydroxydesloratadine Glucuronide [cytosol] + H+ [cytosol]. Glucuronate transport in via proton symport 3-Hydroxydesloratadine Glucuronide, periplasmatic, no gene assigned.
- 3-Hydroxydesloratadine [cytosol] → 3-Hydroxydesloratadine [periplasm]. beta-glucuronidase reaction product export 3-Hydroxydesloratadine, periplasmatic, no gene assigned.
- 3-Hydroxydesloratadine [extracellular space] ⇌ 3-Hydroxydesloratadine [periplasm]. 3-Hydroxydesloratadine diffusion extracellular to periplasm, no gene assigned.
- 3-Hydroxy N-Desethylamiodarone Glucuronide (3-Hydroxy_MDEA_Glc) (M15) [extracellular space] ⇌ 3-Hydroxy N-Desethylamiodarone Glucuronide (3-Hydroxy_MDEA_Glc) (M15) [periplasm]. 3-Hydroxy N-Desethylamiodarone Glucuronide (3-Hydroxy_MDEA_Glc) (M15) diffusion extracellular to periplasm, no gene assigned.
- 3-Hydroxy N-Desethylamiodarone Glucuronide (3-Hydroxy_MDEA_Glc) (M15) [periplasm] + H+ [periplasm] → 3-Hydroxy N-Desethylamiodarone Glucuronide (3-Hydroxy_MDEA_Glc) (M15) [cytosol] + H+ [cytosol]. Glucuronate transport in via proton symport 3-Hydroxy N-Desethylamiodarone Glucuronide (3-Hydroxy_MDEA_Glc) (M15), periplasmatic, no gene assigned.
- 3-Hydroxy N-Desethylamiodarone (3-Hydroxy_MDEA) (M8) [cytosol] → 3-Hydroxy N-Desethylamiodarone (3-Hydroxy_MDEA) (M8) [periplasm]. beta-glucuronidase reaction product export 3-Hydroxy N-Desethylamiodarone (3-Hydroxy_MDEA) (M8), periplasmatic, no gene assigned.
- 3-Hydroxy N-Desethylamiodarone (3-Hydroxy_MDEA) (M8) [extracellular space] ⇌ 3-Hydroxy N-Desethylamiodarone (3-Hydroxy_MDEA) (M8) [periplasm]. 3-Hydroxy N-Desethylamiodarone (3-Hydroxy_MDEA) (M8) diffusion extracellular to periplasm, no gene assigned.
- 3-Hydroxymorphinan O-Glucuronide [extracellular space] ⇌ 3-Hydroxymorphinan O-Glucuronide [periplasm]. 3-Hydroxymorphinan O-Glucuronide diffusion extracellular to periplasm, no gene assigned.
- 3-Hydroxymorphinan O-Glucuronide [periplasm] + H+ [periplasm] → 3-Hydroxymorphinan O-Glucuronide [cytosol] + H+ [cytosol]. Glucuronate transport in via proton symport 3-Hydroxymorphinan O-Glucuronide, periplasmatic, no gene assigned.
- 3-Hydroxymorphinan [cytosol] → 3-Hydroxymorphinan [periplasm]. beta-glucuronidase reaction product export 3-Hydroxymorphinan, periplasmatic, no gene assigned.
- 3-Hydroxymorphinan [extracellular space] ⇌ 3-Hydroxymorphinan [periplasm]. 3-Hydroxymorphinan diffusion extracellular to periplasm, no gene assigned.
- 4-Aminobutanoate [extracellular space] ⇌ 4-Aminobutanoate [periplasm]. 4-Aminobutanoate diffusion extracellular to periplasm, no gene assigned.
- 4-Aminobutanoate [periplasm] + H+ [periplasm] → 4-Aminobutanoate [cytosol] + H+ [cytosol]. 4-aminobutyrate reversible transport in via proton symport, irreversible, periplasmatic, no gene assigned.
- 4-Aminobutanoate [cytosol] + L-glutamate [periplasm] ⇌ 4-Aminobutanoate [periplasm] + L-glutamate [cytosol]. 4-aminobutyrate/glutamate antiport, periplasmatic, no gene assigned.
- 4-Aminobenzoate [extracellular space] ⇌ 4-Aminobenzoate [periplasm]. 4-Aminobenzoate diffusion extracellular to periplasm, no gene assigned.
- 4-Aminobenzoate [periplasm] + H+ [periplasm] → 4-Aminobenzoate [cytosol] + H+ [cytosol]. 4-aminobenzoic acid transport via proton symport, periplasmatic, no gene assigned.
- 4-Dehydroxytempol 1-O-Glucuronide [extracellular space] ⇌ 4-Dehydroxytempol 1-O-Glucuronide [periplasm]. 4-Dehydroxytempol 1-O-Glucuronide diffusion extracellular to periplasm, no gene assigned.
- 4-Dehydroxytempol 1-O-Glucuronide [periplasm] + H+ [periplasm] → 4-Dehydroxytempol 1-O-Glucuronide [cytosol] + H+ [cytosol]. Glucuronate transport in via proton symport 4-Dehydroxytempol 1-O-Glucuronide, periplasmatic, no gene assigned.
- 4-Dehydroxytempol [cytosol] → 4-Dehydroxytempol [periplasm]. beta-glucuronidase reaction product export 4-Dehydroxytempol, periplasmatic, no gene assigned.
- 4-Dehydroxytempol [extracellular space] ⇌ 4-Dehydroxytempol [periplasm]. 4-Dehydroxytempol diffusion extracellular to periplasm, no gene assigned.
- 4-OH-midazolam-glucuronide [extracellular space] ⇌ 4-OH-midazolam-glucuronide [periplasm]. 4-OH-midazolam-glucuronide diffusion extracellular to periplasm, no gene assigned.
- 4-OH-midazolam-glucuronide [periplasm] + H+ [periplasm] → 4-OH-midazolam-glucuronide [cytosol] + H+ [cytosol]. Glucuronate transport in via proton symport 4-OH-midazolam-glucuronide, periplasmatic, no gene assigned.
- 4-OH-midazolam [cytosol] → 4-OH-midazolam [periplasm]. beta-glucuronidase reaction product export 4-OH-midazolam, periplasmatic, no gene assigned.
- 4-OH-midazolam [extracellular space] ⇌ 4-OH-midazolam [periplasm]. 4-OH-midazolam diffusion extracellular to periplasm, no gene assigned.
- 4-Hydroxydiclofenac Glucuronide [extracellular space] ⇌ 4-Hydroxydiclofenac Glucuronide [periplasm]. 4-Hydroxydiclofenac Glucuronide diffusion extracellular to periplasm, no gene assigned.
- 4-Hydroxydiclofenac Glucuronide [periplasm] + H+ [periplasm] → 4-Hydroxydiclofenac Glucuronide [cytosol] + H+ [cytosol]. Glucuronate transport in via proton symport 4-Hydroxydiclofenac Glucuronide, periplasmatic, no gene assigned.
- 4-Hydroxydiclofenac [cytosol] → 4-Hydroxydiclofenac [periplasm]. beta-glucuronidase reaction product export 4-Hydroxydiclofenac, periplasmatic, no gene assigned.
- 4-Hydroxydiclofenac [extracellular space] ⇌ 4-Hydroxydiclofenac [periplasm]. 4-Hydroxydiclofenac diffusion extracellular to periplasm, no gene assigned.
- 4-Hydroxybenzyl Ketoprofen Glucuronide [extracellular space] ⇌ 4-Hydroxybenzyl Ketoprofen Glucuronide [periplasm]. 4-Hydroxybenzyl Ketoprofen Glucuronide diffusion extracellular to periplasm, no gene assigned.
- 4-Hydroxybenzyl Ketoprofen Glucuronide [periplasm] + H+ [periplasm] → 4-Hydroxybenzyl Ketoprofen Glucuronide [cytosol] + H+ [cytosol]. Glucuronate transport in via proton symport 4-Hydroxybenzyl Ketoprofen Glucuronide, periplasmatic, no gene assigned.
- 4-Hydroxybenzyl Ketoprofen [cytosol] → 4-Hydroxybenzyl Ketoprofen [periplasm]. beta-glucuronidase reaction product export 4-Hydroxybenzyl Ketoprofen, periplasmatic, no gene assigned.
- 4-Hydroxybenzyl Ketoprofen [extracellular space] ⇌ 4-Hydroxybenzyl Ketoprofen [periplasm]. 4-Hydroxybenzyl Ketoprofen diffusion extracellular to periplasm, no gene assigned.
- 4-Hydroxy Levamisole Glucuronide [extracellular space] ⇌ 4-Hydroxy Levamisole Glucuronide [periplasm]. 4-Hydroxy Levamisole Glucuronide diffusion extracellular to periplasm, no gene assigned.
- 4-Hydroxy Levamisole Glucuronide [periplasm] + H+ [periplasm] → 4-Hydroxy Levamisole Glucuronide [cytosol] + H+ [cytosol]. Glucuronate transport in via proton symport 4-Hydroxy Levamisole Glucuronide, periplasmatic, no gene assigned.
- 4-Hydroxy Levamisole (M1) [cytosol] → 4-Hydroxy Levamisole (M1) [periplasm]. beta-glucuronidase reaction product export 4-Hydroxy Levamisole (M1), periplasmatic, no gene assigned.
- 4-Hydroxy Levamisole (M1) [extracellular space] ⇌ 4-Hydroxy Levamisole (M1) [periplasm]. 4-Hydroxy Levamisole (M1) diffusion extracellular to periplasm, no gene assigned.
- 4-Hydroxymethamphetamine Glucuronide [extracellular space] ⇌ 4-Hydroxymethamphetamine Glucuronide [periplasm]. 4-Hydroxymethamphetamine Glucuronide diffusion extracellular to periplasm, no gene assigned.
- 4-Hydroxymethamphetamine Glucuronide [periplasm] + H+ [periplasm] → 4-Hydroxymethamphetamine Glucuronide [cytosol] + H+ [cytosol]. Glucuronate transport in via proton symport 4-Hydroxymethamphetamine Glucuronide, periplasmatic, no gene assigned.
- 4-Hydroxymethamphetamine [cytosol] → 4-Hydroxymethamphetamine [periplasm]. beta-glucuronidase reaction product export 4-Hydroxymethamphetamine, periplasmatic, no gene assigned.
- 4-Hydroxymethamphetamine [extracellular space] ⇌ 4-Hydroxymethamphetamine [periplasm]. 4-Hydroxymethamphetamine diffusion extracellular to periplasm, no gene assigned.
- 4-Hydroxypropranolol Glucuronide [extracellular space] ⇌ 4-Hydroxypropranolol Glucuronide [periplasm]. 4-Hydroxypropranolol Glucuronide diffusion extracellular to periplasm, no gene assigned.
- 4-Hydroxypropranolol Glucuronide [periplasm] + H+ [periplasm] → 4-Hydroxypropranolol Glucuronide [cytosol] + H+ [cytosol]. Glucuronate transport in via proton symport 4-Hydroxypropranolol Glucuronide, periplasmatic, no gene assigned.
- 4-Hydroxypropanolol [cytosol] → 4-Hydroxypropanolol [periplasm]. beta-glucuronidase reaction product export 4-Hydroxypropanolol, periplasmatic, no gene assigned.
- 4-Hydroxypropanolol [extracellular space] ⇌ 4-Hydroxypropanolol [periplasm]. 4-Hydroxypropanolol diffusion extracellular to periplasm, no gene assigned.
- 4-Hydroxy Triazolam Glucuronide [extracellular space] ⇌ 4-Hydroxy Triazolam Glucuronide [periplasm]. 4-Hydroxy Triazolam Glucuronide diffusion extracellular to periplasm, no gene assigned.
- 4-Hydroxy Triazolam Glucuronide [periplasm] + H+ [periplasm] → 4-Hydroxy Triazolam Glucuronide [cytosol] + H+ [cytosol]. Glucuronate transport in via proton symport 4-Hydroxy Triazolam Glucuronide, periplasmatic, no gene assigned.
- 4-Hydroxytriazolam [cytosol] → 4-Hydroxytriazolam [periplasm]. beta-glucuronidase reaction product export 4-Hydroxytriazolam, periplasmatic, no gene assigned.
- 4-Hydroxytriazolam [extracellular space] ⇌ 4-Hydroxytriazolam [periplasm]. 4-Hydroxytriazolam diffusion extracellular to periplasm, no gene assigned.
- 4-Hydroxyvoriconazole Glucuronide [extracellular space] ⇌ 4-Hydroxyvoriconazole Glucuronide [periplasm]. 4-Hydroxyvoriconazole Glucuronide diffusion extracellular to periplasm, no gene assigned.
- 4-Hydroxyvoriconazole Glucuronide [periplasm] + H+ [periplasm] → 4-Hydroxyvoriconazole Glucuronide [cytosol] + H+ [cytosol]. Glucuronate transport in via proton symport 4-Hydroxyvoriconazole Glucuronide, periplasmatic, no gene assigned.
- 4-Hydroxyvoriconazole [cytosol] → 4-Hydroxyvoriconazole [periplasm]. beta-glucuronidase reaction product export 4-Hydroxyvoriconazole, periplasmatic, no gene assigned.
- 4-Hydroxyvoriconazole [extracellular space] ⇌ 4-Hydroxyvoriconazole [periplasm]. 4-Hydroxyvoriconazole diffusion extracellular to periplasm, no gene assigned.
- 5-Aminosalicylic Acid (Mesalamine) [extracellular space] ⇌ 5-Aminosalicylic Acid (Mesalamine) [periplasm]. 5-aminosalicylic acid (Mesalamine) diffusion extracellular to periplasm, no gene assigned.
- 5-Aminosalicylic Acid (Mesalamine) [periplasm] ⇌ 5-Aminosalicylic Acid (Mesalamine) [cytosol]. 5-aminosalicylic acid permease, periplasmatic, no gene assigned.
- 5-Fluorouracil [extracellular space] ⇌ 5-Fluorouracil [periplasm]. 5-Fluorouracil diffusion extracellular to periplasm, no gene assigned.
- 5-Fluorouracil [periplasm] ⇌ 5-Fluorouracil [cytosol]. 5-Fluorouracil transport via Faciliated Diffusion, periplasmatic, no gene assigned.
- 5-Methyltetrahydrofolate [extracellular space] ⇌ 5-Methyltetrahydrofolate [periplasm]. 5-Methyltetrahydrofolate diffusion extracellular to periplasm, no gene assigned.
- 5-hydroxy-fluvastatin-glucuronide [extracellular space] ⇌ 5-hydroxy-fluvastatin-glucuronide [periplasm]. 5-hydroxy-fluvastatin-glucuronide diffusion extracellular to periplasm, no gene assigned.
- 5-hydroxy-fluvastatin-glucuronide [periplasm] + H+ [periplasm] → 5-hydroxy-fluvastatin-glucuronide [cytosol] + H+ [cytosol]. Glucuronate transport in via proton symport 5-hydroxy-fluvastatin-glucuronide, periplasmatic, no gene assigned.
- 5-hydroxy-fluvastatin [cytosol] → 5-hydroxy-fluvastatin [periplasm]. beta-glucuronidase reaction product export 5-hydroxy-fluvastatin, periplasmatic, no gene assigned.
- 5-hydroxy-fluvastatin [extracellular space] ⇌ 5-hydroxy-fluvastatin [periplasm]. 5-hydroxy-fluvastatin diffusion extracellular to periplasm, no gene assigned.
- 5-Hydroxy-Sulfapyridine-O-Glucuronide [extracellular space] ⇌ 5-Hydroxy-Sulfapyridine-O-Glucuronide [periplasm]. 5-Hydroxy-Sulfapyridine-O-Glucuronide diffusion extracellular to periplasm, no gene assigned.
- 5-Hydroxy-Sulfapyridine-O-Glucuronide [periplasm] + H+ [periplasm] → 5-Hydroxy-Sulfapyridine-O-Glucuronide [cytosol] + H+ [cytosol]. Glucuronate transport in via proton symport 5-Hydroxy-Sulfapyridine-O-Glucuronide, periplasmatic, no gene assigned.
- 5-Hydroxy-Sulfapyridine [cytosol] → 5-Hydroxy-Sulfapyridine [periplasm]. beta-glucuronidase reaction product export 5-Hydroxy-Sulfapyridine, periplasmatic, no gene assigned.
- 5-Hydroxy-Sulfapyridine [extracellular space] ⇌ 5-Hydroxy-Sulfapyridine [periplasm]. 5-Hydroxy-Sulfapyridine diffusion extracellular to periplasm, no gene assigned.
- 6-beta-OH-gliclazide-glucuronide [extracellular space] ⇌ 6-beta-OH-gliclazide-glucuronide [periplasm]. 6-beta-OH-gliclazide-glucuronide diffusion extracellular to periplasm, no gene assigned.
- 6-beta-OH-gliclazide-glucuronide [periplasm] + H+ [periplasm] → 6-beta-OH-gliclazide-glucuronide [cytosol] + H+ [cytosol]. Glucuronate transport in via proton symport 6-beta-OH-gliclazide-glucuronide, periplasmatic, no gene assigned.
- 6-beta-OH-gliclazide [cytosol] → 6-beta-OH-gliclazide [periplasm]. beta-glucuronidase reaction product export 6-beta-OH-gliclazide, periplasmatic, no gene assigned.
- 6-beta-OH-gliclazide [extracellular space] ⇌ 6-beta-OH-gliclazide [periplasm]. 6-beta-OH-gliclazide diffusion extracellular to periplasm, no gene assigned.
- 6-hydroxy-fluvastatin-glucuronide [extracellular space] ⇌ 6-hydroxy-fluvastatin-glucuronide [periplasm]. 6-hydroxy-fluvastatin-glucuronide diffusion extracellular to periplasm, no gene assigned.
- 6-hydroxy-fluvastatin-glucuronide [periplasm] + H+ [periplasm] → 6-hydroxy-fluvastatin-glucuronide [cytosol] + H+ [cytosol]. Glucuronate transport in via proton symport 6-hydroxy-fluvastatin-glucuronide, periplasmatic, no gene assigned.
- 6-hydroxy-fluvastatin [cytosol] → 6-hydroxy-fluvastatin [periplasm]. beta-glucuronidase reaction product export 6-hydroxy-fluvastatin, periplasmatic, no gene assigned.
- 6-hydroxy-fluvastatin [extracellular space] ⇌ 6-hydroxy-fluvastatin [periplasm]. 6-hydroxy-fluvastatin diffusion extracellular to periplasm, no gene assigned.
- 7-Aminoclonazepam [extracellular space] ⇌ 7-Aminoclonazepam [periplasm]. 7-Aminoclonazepam diffusion extracellular to periplasm, no gene assigned.
- 7-beta-OH-gliclazide-glucuronide [extracellular space] ⇌ 7-beta-OH-gliclazide-glucuronide [periplasm]. 7-beta-OH-gliclazide-glucuronide diffusion extracellular to periplasm, no gene assigned.
- 7-beta-OH-gliclazide-glucuronide [periplasm] + H+ [periplasm] → 7-beta-OH-gliclazide-glucuronide [cytosol] + H+ [cytosol]. Glucuronate transport in via proton symport (in),7-beta-OH-gliclazide-glucuronide, periplasmatic, no gene assigned.
- 7-beta-OH-gliclazide [cytosol] → 7-beta-OH-gliclazide [periplasm]. beta-glucuronidase reaction product export,7-beta-OH-gliclazide, periplasmatic, no gene assigned.
- 7-beta-OH-gliclazide [extracellular space] ⇌ 7-beta-OH-gliclazide [periplasm]. 7-beta-OH-gliclazide diffusion extracellular to periplasm, no gene assigned.
- 7-Dehydrochenodeoxycholate [extracellular space] ⇌ 7-Dehydrochenodeoxycholate [periplasm]. 7-Dehydrochenodeoxycholate diffusion extracellular to periplasm, no gene assigned.
- 3alpha,12alpha-Dihydroxy-7-oxo-5beta-cholanate [extracellular space] ⇌ 3alpha,12alpha-Dihydroxy-7-oxo-5beta-cholanate [periplasm]. 3alpha,12alpha-Dihydroxy-7-oxo-5beta-cholanate diffusion extracellular to periplasm, no gene assigned.
- 3alpha,12alpha-Dihydroxy-7-oxo-5beta-cholanate [periplasm] + H+ [periplasm] ⇌ 3alpha,12alpha-Dihydroxy-7-oxo-5beta-cholanate [cytosol] + H+ [cytosol]. Bile acid transport, 7-Dehydrocholate, periplasmatic, no gene assigned.
- 7-hydroxy-Efavirenz Glucuronide [extracellular space] ⇌ 7-hydroxy-Efavirenz Glucuronide [periplasm]. 7-hydroxy-Efavirenz Glucuronide diffusion extracellular to periplasm, no gene assigned.
- 7-hydroxy-Efavirenz Glucuronide [periplasm] + H+ [periplasm] → 7-hydroxy-Efavirenz Glucuronide [cytosol] + H+ [cytosol]. Glucuronate transport in via proton symport 7-hydroxy-Efavirenz Glucuronide, periplasmatic, no gene assigned.
- 7-hydroxy-Efavirenz [cytosol] → 7-hydroxy-Efavirenz [periplasm]. beta-glucuronidase reaction product export 7-hydroxy-Efavirenz, periplasmatic, no gene assigned.
- 7-hydroxy-Efavirenz [extracellular space] ⇌ 7-hydroxy-Efavirenz [periplasm]. 7-hydroxy-Efavirenz diffusion extracellular to periplasm, no gene assigned.
- 8,14-Dihydroxyefavirenz Glucuronide [extracellular space] ⇌ 8,14-Dihydroxyefavirenz Glucuronide [periplasm]. 8,14-Dihydroxyefavirenz Glucuronide diffusion extracellular to periplasm, no gene assigned.
- 8,14-Dihydroxyefavirenz Glucuronide [periplasm] + H+ [periplasm] → 8,14-Dihydroxyefavirenz Glucuronide [cytosol] + H+ [cytosol]. Glucuronate transport in via proton symport 8 14-Dihydroxyefavirenz Glucuronide, periplasmatic, no gene assigned.
- 8,14-Dihydroxyefavirenz [cytosol] → 8,14-Dihydroxyefavirenz [periplasm]. beta-glucuronidase reaction product export 8 14-Dihydroxyefavirenz, periplasmatic, no gene assigned.
- 8,14-Dihydroxyefavirenz [extracellular space] ⇌ 8,14-Dihydroxyefavirenz [periplasm]. 8,14-Dihydroxyefavirenz diffusion extracellular to periplasm, no gene assigned.
- 8-hydroxy-Efavirenz Glucuronide [extracellular space] ⇌ 8-hydroxy-Efavirenz Glucuronide [periplasm]. 8-hydroxy-Efavirenz Glucuronide diffusion extracellular to periplasm, no gene assigned.
- 8-hydroxy-Efavirenz Glucuronide [periplasm] + H+ [periplasm] → 8-hydroxy-Efavirenz Glucuronide [cytosol] + H+ [cytosol]. Glucuronate transport in via proton symport 8-hydroxy-Efavirenz Glucuronide, periplasmatic, no gene assigned.
- 8-hydroxy-Efavirenz [cytosol] → 8-hydroxy-Efavirenz [periplasm]. beta-glucuronidase reaction product export 8-hydroxy-Efavirenz, periplasmatic, no gene assigned.
- 8-hydroxy-Efavirenz [extracellular space] ⇌ 8-hydroxy-Efavirenz [periplasm]. 8-hydroxy-Efavirenz diffusion extracellular to periplasm, no gene assigned.
- N-Acetyl-5-Aminosalicylic Acid [cytosol] ⇌ N-Acetyl-5-Aminosalicylic Acid [periplasm]. N-Acetyl-5-Aminosalicylic Acid permease, periplasmatic, no gene assigned.
- N-Acetyl-5-Aminosalicylic Acid [extracellular space] ⇌ N-Acetyl-5-Aminosalicylic Acid [periplasm]. N-Acetyl-5-Aminosalicylic Acid diffusion extracellular to periplasm, no gene assigned.
- Acetoacetate [extracellular space] ⇌ Acetoacetate [periplasm]. acetoacetate diffusion extracellular to periplasm, no gene assigned.
- Acetoacetate [periplasm] + H+ [periplasm] ⇌ Acetoacetate [cytosol] + H+ [cytosol]. Acetoacetate Transport via Proton Symport, periplasmatic, no gene assigned.
- Acetaldehyde [extracellular space] ⇌ Acetaldehyde [periplasm]. acetaldehyde diffusion extracellular to periplasm, no gene assigned.
- Acetaldehyde [periplasm] ⇌ Acetaldehyde [cytosol]. Acetaldehyde Reversible Transport, periplasmatic, no gene assigned.
- N-acetyl-D-glucosamine [extracellular space] ⇌ N-acetyl-D-glucosamine [periplasm]. N-acetyl-D-glucosamine diffusion extracellular to periplasm, no gene assigned.
- N-acetyl-D-glucosamine [periplasm] + Phosphoenolpyruvate [cytosol] → N-acetyl-D-glucosamine 6-phosphate(2-) [cytosol] + Pyruvate [cytosol]. N-Acetyl-D-glucosamine transport via PEP:Pyr PTS, periplasmatic, no gene assigned.
- N-Acetylisoniazid [cytosol] ⇌ N-Acetylisoniazid [periplasm]. N-Acetylisoniazid permease, periplasmatic, no gene assigned.
- N-Acetylisoniazid [extracellular space] ⇌ N-Acetylisoniazid [periplasm]. N-Acetylisoniazid diffusion extracellular to periplasm, no gene assigned.
- Acetaminophen glucuronide [extracellular space] ⇌ Acetaminophen glucuronide [periplasm]. Acetaminophen glucuronide diffusion extracellular to periplasm, no gene assigned.
- Acetaminophen glucuronide [periplasm] + H+ [periplasm] → Acetaminophen glucuronide [cytosol] + H+ [cytosol]. Glucuronate transport in via proton symport Acetaminophen glucuronide, periplasmatic, no gene assigned.
- Acetaminophen Glucuronide [extracellular space] ⇌ Acetaminophen Glucuronide [periplasm]. Acetaminophen Glucuronide diffusion extracellular to periplasm, no gene assigned.
- Acetaminophen Glucuronide [periplasm] + H+ [periplasm] → Acetaminophen Glucuronide [cytosol] + H+ [cytosol]. Glucuronate transport in via proton symport Acetaminophen Glucuronide, periplasmatic, no gene assigned.
- acetaminophen/ paracetamol [cytosol] → acetaminophen/ paracetamol [periplasm]. beta-glucuronidase reaction product export Acetaminophen, periplasmatic, no gene assigned.
- acetaminophen/ paracetamol [extracellular space] ⇌ acetaminophen/ paracetamol [periplasm]. acetaminophen/ paracetamol diffusion extracellular to periplasm, no gene assigned.
- Acetyl 4-Aminobenzoylglycine Glucuronide [extracellular space] ⇌ Acetyl 4-Aminobenzoylglycine Glucuronide [periplasm]. Acetyl 4-Aminobenzoylglycine Glucuronide diffusion extracellular to periplasm, no gene assigned.
- Acetyl 4-Aminobenzoylglycine Glucuronide [periplasm] + H+ [periplasm] → Acetyl 4-Aminobenzoylglycine Glucuronide [cytosol] + H+ [cytosol]. Glucuronate transport in via proton symport Acetyl 4-Aminobenzoylglycine Glucuronide, periplasmatic, no gene assigned.
- Acetyl 4-Aminobenzoylglycine [cytosol] → Acetyl 4-Aminobenzoylglycine [periplasm]. beta-glucuronidase reaction product export Acetyl 4-Aminobenzoylglycine, periplasmatic, no gene assigned.
- Acetyl 4-Aminobenzoylglycine [extracellular space] ⇌ Acetyl 4-Aminobenzoylglycine [periplasm]. Acetyl 4-Aminobenzoylglycine diffusion extracellular to periplasm, no gene assigned.
- Acetate [extracellular space] ⇌ Acetate [periplasm]. acetate diffusion extracellular to periplasm, no gene assigned.
- Acetate [periplasm] ⇌ Acetate [cytosol]. acetate transporter, periplasmatic, no gene assigned.
- Adenosine [extracellular space] ⇌ Adenosine [periplasm]. Adenosine diffusion extracellular to periplasm, no gene assigned.
- Adenosine [periplasm] + H+ [periplasm] ⇌ Adenosine [cytosol] + H+ [cytosol]. Adenosine Transport Cnt3, periplasmatic, no gene assigned.
- Adenosylcobalamin [extracellular space] ⇌ Adenosylcobalamin [periplasm]. Adenosylcobalamin diffusion extracellular to periplasm, no gene assigned.
- Adenosylcobalamin [periplasm] + ATP [cytosol] + H2O [cytosol] → Adenosylcobalamin [cytosol] + ADP [cytosol] + H+ [cytosol] + phosphate [cytosol]. Adenosylcobalamin transport via ABC system, periplasmatic, no gene assigned.
- Adenosylcobalamin [cytosol] → Adenosylcobalamin [periplasm]. Release of B12 by SIMPle Diffusion, periplasmatic, no gene assigned.
- 2-Oxoglutarate [extracellular space] ⇌ 2-Oxoglutarate [periplasm]. 2-Oxoglutarate diffusion extracellular to periplasm, no gene assigned.